RNA degradation - Endosymbiont of Bathymodiolus septemdierum
KEGG pathway ebh03018
Organism: Endosymbiont of Bathymodiolus septemdierum (Prokaryotes > Bacteria > other Gammaproteobacteria > unclassified Gammaproteobacteria)
The steps and any description are KEGG's general ones. This genome's genes are matched to them by orthology.
Class: Genetic Information Processing > Folding, sorting and degradation

Genes:
- pcnB (BSEPE_0729): poly(A) polymerase [K00970; EC 2.7.7.19]
- eno (BSEPE_0670): enolase [K01689; EC 4.2.1.11]
- rho (BSEPE_0726): transcription termination factor Rho [K03628]
- BSEPE_0745: ATP-dependent DNA helicase RecQ [K03654; EC 5.6.2.4]
- BSEPE_1208: ATP-dependent DNA helicase RecQ [K03654; EC 5.6.2.4]
- dnaK (BSEPE_0672): molecular chaperone DnaK [K04043]
- groEL (BSEPE_0909): chaperonin GroEL [K04077; EC 5.6.1.7]
- deaD (BSEPE_0191): ATP-dependent RNA helicase DeaD [K05592; EC 5.6.2.7]
- rne (BSEPE_0555): ribonuclease E [K08300; EC 3.1.26.12]
- nudH (BSEPE_1126): putative (di)nucleoside polyphosphate hydrolase [K08311; EC 3.6.1.-]
- rhlE (BSEPE_1321): ATP-dependent RNA helicase RhlE [K11927; EC 5.6.2.7]
- rnr (BSEPE_0744): ribonuclease R [K12573; EC 3.1.13.1]
